One subsystem of MD3 (SystemsBioinformatics/pub-data), a genome-scale metabolic model of Pseudomonas putida KT2440: 3 reactions and 1 gene.

1. GLNSP1, EC 6.3.1.2
   ATP + Ammonium + Undecaprenyl-diphospho-N-acetylmuramoyl-(N-acetylglucosamine)-L-alanyl-D-glutamyl-L-lysyl-D-alanyl-D-alanine → ADP + H+ + Phosphate + Undecaprenyl-diphospho-N-acetylmuramoyl-(N-acetylglucosamine)-L-alanyl-D-glutaminyl-L-lysyl-D-alanyl-D-alanine  (cytosol)
   Genes: PP_4399

2. Glutamine synthetase (uaaGgla), EC 6.3.1.2, 6.3.5.-
   ATP + Ammonium + Undecaprenyl-diphospho-N-acetylmuramoyl-(N-acetylglucosamine)-L-alanyl-gamma-D-glutamyl-L-lysyl-D-alanyl-D-alanine → ADP + H+ + Phosphate + Undecaprenyl-diphospho-N-acetylmuramoyl-(N-acetylglucosamine)-L-alanyl-D-isoglutaminyl-L-lysyl-D-alanyl-D-alanine  (cytosol)
   Genes: PP_4399

3. GLNSP3, EC 6.3.1.2
   ATP + Ammonium + Undecaprenyl-diphospho-N-acetylmuramoyl-(N-acetylglucosamine)-L-ala-D-glu-meso-2,6-diaminopimeloyl-D-ala-D-ala → ADP + H+ + Phosphate + Undecaprenyl-diphospho-N-acetylmuramoyl-(N-acetylglucosamine)-L-alanyl-D-glutaminyl-meso-2,6-diaminopimeloyl-D-alanyl-D-alanine  (cytosol)
   Genes: PP_4399

Subsystem: Peptidoglycan Metabolism